AGORA2 Streptococcus sanguinis VMC66: Glyoxylate and dicarboxylate metabolism
Organism: Streptococcus sanguinis VMC66
4 reactions and 6 genes.

- 3-Ethylmalate + CoA + H+ ⇌ Butanoyl-CoA + glyoxylate + H2O in the cytosol. 3-Ethylmalate glyoxylate-lyase (CoA-butanoylating), encoded by WP_002896253.1 or WP_002893780.1.
- ATP + D-glycerate → D-Glycerate 2-phosphate + ADP + H+ in the cytosol. Glycerate Kinase (EC 2.7.1.165, 2.7.1.31), encoded by HMPREF9398_RS05815. KEGG R08572; MetaNetX MNXR100329.
- 3-hydroxypyruvate ⇌ 2-Hydroxy-3-oxopropanoate in the cytosol. hydroxypyruvate isomerase (EC 5.3.1.22), encoded by WP_032914074.1. MetaNetX MNXR3014.
- 2-phosphonatoglycolate(3-) + H2O → glycolate + phosphate in the cytosol. Phosphoglycolate Phosphatase (EC 3.1.3.18), encoded by HMPREF9398_RS08585 or WP_002894254.1. MetaNetX MNXR4193.